One subsystem of AGORA2 Staphylococcus aureus M0235, a genome-scale metabolic model of Staphylococcus aureus M0235, version 2.01: 24 reactions and 12 genes.

1. Hydroxybenzoate octaprenyltransferase, EC 2.5.1.39
   4-hydroxybenzoate + all-trans-Octaprenyl diphosphate -> 3-Octaprenyl-4-hydroxybenzoate + Diphosphate  (cytosol)
   MetaNetX MNXR55621

2. Octaprenyl-hydroxybenzoate decarboxylase, EC 4.1.1.-
   3-Octaprenyl-4-hydroxybenzoate + H+ -> 2-Octaprenylphenol + CO2  (cytosol)
   MetaNetX MNXR3978

3. 2-Octaprenylphenol hydroxylase (anaerobic)
   2-Octaprenylphenol + 2 ATP + 3 H2O + NAD+ -> 2-Octaprenyl-6-hydroxyphenol + 2 ADP + 3 H+ + NADH + 2 phosphate  (cytosol)
   MetaNetX MNXR3981

4. 2-octaprenyl-6-hydroxyphenol methylase, EC 2.1.1.222, 2.1.1.64
   2-Octaprenyl-6-hydroxyphenol + S-Adenosyl-L-methionine -> 2-Octaprenyl-6-methoxyphenol + S-Adenosyl-L-homocysteine + H+  (cytosol)
   MetaNetX MNXR3953

5. 2-octaprenyl-6-methoxyphenol hydroxylase (anaerobic), EC 1.14.13.-
   2-Octaprenyl-6-methoxyphenol + 2 ATP + 3 H2O + NAD+ -> 2-Octaprenyl-6-methoxy-1,4-benzoquinol + 2 ADP + 3 H+ + NADH + 2 phosphate  (cytosol)

6. 2-Octaprenyl-6-methoxy-benzoquinol methylase, EC 2.1.1.201
   2-Octaprenyl-6-methoxy-1,4-benzoquinol + S-Adenosyl-L-methionine -> 2-Octaprenyl-3-methyl-6-methoxy- 1,4-benzoquinol + S-Adenosyl-L-homocysteine + H+  (cytosol)
   MetaNetX MNXR69584

7. 2-Octaprenyl-3-methyl-6-methoxy-1,4-benzoquinol hydroxylase (anaerobic), EC 1.14.13.-
   2-Octaprenyl-3-methyl-6-methoxy- 1,4-benzoquinol + 2 ATP + 3 H2O + NAD+ -> 2-Octaprenyl-3-methyl-5-hydroxy-6-methoxy-1,4-benzoquinol + 2 ADP + 3 H+ + NADH + 2 phosphate  (cytosol)
   MetaNetX MNXR69587

8. 3-Dimethylubiquinonol 3-methyltransferase, EC 2.1.1.64
   2-Octaprenyl-3-methyl-5-hydroxy-6-methoxy-1,4-benzoquinol + S-Adenosyl-L-methionine -> S-Adenosyl-L-homocysteine + H+ + Ubiquinol-8  (cytosol)
   MetaNetX MNXR1632

9. S-adenosylmethione,2-demthylmenaquinone methyltransferase (menaquinone 7)
   S-Adenosyl-L-homocysteine + Menaquinol 7 + NADP+ -> 2-Demethylmenaquinone 7 + S-Adenosyl-L-methionine + NADPH  (cytosol)
   MetaNetX MNXR93929

10. 1,4-dihydroxy-2-naphthoate polyprenyltransferase, EC 2.5.1.74
   2-Demethylmenaquinone 7 + CO2 + NADH + Diphosphate -> 1,4-Dihydroxy-2-naphthoate + all-trans-Heptaprenyl diphosphate + NAD+  (cytosol)
   MetaNetX MNXR79883

11. 1,4-dihydroxy-2-naphthoate octaprenyltransferase
   1,4-Dihydroxy-2-naphthoate + all-trans-Octaprenyl diphosphate -> 2-Demethylmenaquinone 8 + CO2 + H+ + Diphosphate  (cytosol)
   Genes: 1158517.3.1521.peg

12. S-adenosylmethione:2-demthylmenaquinone methyltransferase (menaquinone 8)
   2-Demethylmenaquinone 8 + S-Adenosyl-L-methionine <-> S-Adenosyl-L-homocysteine + H+ + Menaquinone 8  (cytosol)
   Genes: 1158517.3.802.peg or 1158517.3.1954.peg
   MetaNetX MNXR68360

13. 1,4-dihydroxy-2-naphthoate octaprenyltransferase, EC 2.5.1.74
   1,4-Dihydroxy-2-naphthoate + H+ + all-trans-Octaprenyl diphosphate -> 2-Demethylmenaquinol 8 + CO2 + Diphosphate  (cytosol)
   MetaNetX MNXR55224

14. S-adenosylmethione:2-demthylmenaquinole methyltransferase (menaquinone 8), EC 2.1.1.163
   2-Demethylmenaquinol 8 + S-Adenosyl-L-methionine -> S-Adenosyl-L-homocysteine + H+ + Menaquinol 8  (cytosol)
   MetaNetX MNXR710

15. 2 succinyl 6 hydroxy 2 4 cyclohexadiene 1 carboxylate synthase, EC 4.2.99.20, 2.2.1.9
   2-Oxoglutarate + H+ + Isochorismate <-> 2-Succinyl-6-hydroxy-2,4-cyclohexadiene-1-carboxylate + CO2 + Pyruvate  (cytosol)
   MetaNetX MNXR27537

16. O-succinylbenzoate-CoA synthase, EC 4.2.1.-
   2-Succinyl-6-hydroxy-2,4-cyclohexadiene-1-carboxylate -> H2O + o-Succinylbenzoate  (cytosol)
   Genes: 1158517.3.2273.peg
   MetaNetX MNXR4945

17. o-succinylbenzoate-CoA ligase, EC 6.2.1.26
   ATP + CoA + o-Succinylbenzoate -> AMP + Diphosphate + O-Succinylbenzoyl-CoA  (cytosol)
   Genes: 1158517.3.2274.peg
   MetaNetX MNXR4944

18. 1,4-dihydroxy-2-naphthoyl-CoA synthase
   H+ + O-Succinylbenzoyl-CoA -> 1,4-Dihydroxy-2-naphthoyl-CoA + H2O  (cytosol)
   Genes: UGI_RS11615

19. 1,4-dihydroxy-2-naphthoyl-CoA hydrolase
   1,4-Dihydroxy-2-naphthoyl-CoA + H2O -> CoA + 1,4-Dihydroxy-2-naphthoate + H+  (cytosol)
   Genes: 1158517.3.1426.peg

20. naphthoate synthase, EC 4.1.3.36
   O-Succinylbenzoyl-CoA -> CoA + 1,4-Dihydroxy-2-naphthoate  (cytosol)
   Genes: 1158517.3.1525.peg
   MetaNetX MNXR3857

21. 4-hydroxybenzoate:pyruvate ligase, reversible
   4-hydroxybenzoate + Pyruvate <-> chorismate  (cytosol)

22. isochorismate synthase, EC 5.4.99.6
   chorismate <-> Isochorismate  (cytosol)
   Genes: 1158517.3.1522.peg
   MetaNetX MNXR3070

23. 2-succinyl-5-enolpyruvyl-6-hydroxy-3-cyclohexene-1-carboxylic-acid synthase, EC 2.2.1.9
   2-Oxoglutarate + H+ + Isochorismate -> 2-Succinyl-5-enolpyruvyl-6-hydroxy-3-cyclohexene-1-carboxylate + CO2  (cytosol)
   Genes: 1158517.3.1523.peg
   MetaNetX MNXR57284

24. 2-succinyl-6-hydroxy-2,4-cyclohexadiene-1-carboxylate synthase, EC 4.2.99.20
   2-Succinyl-5-enolpyruvyl-6-hydroxy-3-cyclohexene-1-carboxylate -> 2-Succinyl-6-hydroxy-2,4-cyclohexadiene-1-carboxylate + Pyruvate  (cytosol)
   Genes: 1158517.3.1524.peg or 1158517.3.1816.peg
   MetaNetX MNXR57288

Genes: 1158517.3.802.peg, 1158517.3.1954.peg, 1158517.3.1521.peg, UGI_RS11615, 1158517.3.1522.peg, 1158517.3.1426.peg, 1158517.3.1525.peg, 1158517.3.1523.peg, 1158517.3.1524.peg, 1158517.3.1816.peg, 1158517.3.2274.peg, 1158517.3.2273.peg

Subsystem: Ubiquinone and other terpenoid-quinone biosynthesis